filtered-Reactions.tbl (DriesClose/Validation-PaRMMoSaHN): erythritol biosynthesis II
Organism: an organism or community that the file does not name
4 reactions and 5 genes.

1. Ethanol:NADP+ oxidoreductase, EC 1.1.1.2
   NADP + Ethanol ⇌ H+ + NADPH + Acetaldehyde  (cytosol)
   Genes: MAHDIM_12250
   KEGG R00746; MetaNetX MNXR95726

2. Glycerol:NADP+ oxidoreductase, EC 1.1.1.21, 1.1.1.139
   NADP + Glycerol ⇌ H+ + NADPH + D-Glyceraldehyde  (cytosol)
   Genes: MAHDIM_01965 or MAHDIM_02315 or MAHDIM_07010 or MAHDIM_10890 or MAHDIM_12250
   KEGG R01041; MetaNetX MNXR95711

3. indole-3-ethanol:NADP+ oxidoreductase, EC 1.1.1.2
   NADP + Tryptophol ⇌ H+ + NADPH + Indoleacetaldehyde  (cytosol)
   Genes: MAHDIM_12250
   KEGG R02680; MetaNetX MNXR107662

4. 6-Hydroxyhexanoate:NADP+ oxidoreductase, EC 1.1.1.2
   NADP + 6-Hydroxyhexanoate ⇌ H+ + NADPH + 6-Oxohexanoate  (cytosol)
   Genes: MAHDIM_12250
   KEGG R05231; MetaNetX MNXR109407

Genes: MAHDIM_12250, MAHDIM_01965, MAHDIM_02315, MAHDIM_07010, MAHDIM_10890